One subsystem of . (ModelSEED/MicrobiomeNotebooks), a genome-scale metabolic model of an organism or community that the file does not name: 8 reactions and 8 genes.
The model file names no subsystems; reactions are grouped by the subsystem or pathway that their identifiers have in BiGG, VMH, KEGG or MetaCyc, so a group may be only a fragment of its pathway.

1. ATP:L-fuculose 1-phosphotransferase, EC 2.7.1.51
   ATP + L-Fuculose → ADP + H+ + L-Fuculose1-phosphate  (cytosol)
   Genes: LGPOLK_00915

2. L-Fuculose-1-phosphate lactaldehyde-lyase, EC 4.1.2.17
   L-Fuculose1-phosphate ⇌ Glycerone-phosphate + L-Lactaldehyde  (cytosol)
   Genes: LGPOLK_04015

3. D-Fructose 1-phosphate D-glyceraldehyde-3-phosphate-lyase, EC 4.1.2.13
   D-fructose-1-phosphate ⇌ Glycerone-phosphate + D-Glyceraldehyde  (cytosol)
   Genes: LGPOLK_05140

4. ATP:D-fructose-1-phosphate 6-phosphotransferase, EC 2.7.1.56
   ATP + D-fructose-1-phosphate → ADP + H+ + D-fructose-1,6-bisphosphate  (cytosol)
   Genes: LGPOLK_10565

5. ATP:D-mannose 6-phosphotransferase, EC 2.7.1.1, 2.7.1.7
   ATP + D-Mannose → ADP + H+ + D-mannose-6-phosphate  (cytosol)
   Genes: LGPOLK_11440

6. D-Mannose 6-phosphate 1,6-phosphomutase, EC 5.4.2.8
   D-mannose-6-phosphate ⇌ D-Mannose1-phosphate  (cytosol)
   Genes: LGPOLK_06365

7. rxn02313, EC 1.1.1.-
   NADPH + H+ + L-Sorbose 1P ⇌ NADP + Sorbitol 6-phosphate  (cytosol)
   Genes: LGPOLK_07090

8. D-Glucitol:NAD+ 2-oxidoreductase, EC 1.1.1.124, 1.1.1.138, 1.1.1.14
   NAD + Sorbitol ⇌ NADH + H+ + D-Fructose  (cytosol)
   Genes: LGPOLK_10830

Genes: LGPOLK_00915, LGPOLK_10565, LGPOLK_04015, LGPOLK_11440, LGPOLK_07090, LGPOLK_05140, LGPOLK_10830, LGPOLK_06365

Subsystem: Fructose and mannose metabolism